Cardiolipin Biosynthesis CL(18:4(6Z,9Z,12Z,15Z)/20:4(5Z,8Z,11Z,14Z)/18:4(6Z,9Z,12Z,15Z)/20:4(5Z,8Z,11Z,14Z)) (SMP0250042)

Organism: Homo sapiens
Category: Metabolite Pathway / Metabolic

Summary
Cardiolipin (CL) is an important component of the inner mitochondrial membrane where it constitutes about 20% of the total lipid composition. It is essential for the optimal function of numerous enzymes that are involved in mitochondrial energy metabolism (Wikipedia). Cardiolipin biosynthesis occurs mainly in the mitochondria, but there also exists an alternative synthesis route for CDP-diacylglycerol that takes place in the endoplasmic reticulum. This second route may supplement this pathway. All membrane-localized enzymes are coloured dark green in the image. First, dihydroxyacetone phosphate (or glycerone phosphate) from glycolysis is used by the cytosolic enzyme glycerol-3-phosphate dehydrogenase [NAD(+)] to synthesize sn-glycerol 3-phosphate. Second, the mitochondrial outer membrane enzyme glycerol-3-phosphate acyltransferase esterifies an acyl-group to the sn-1 position of sn-glycerol 3-phosphate to form 1-acyl-sn-glycerol 3-phosphate (lysophosphatidic acid or LPA). Third, the enzyme 1-acyl-sn-glycerol-3-phosphate acyltransferase converts LPA into phosphatidic acid (PA or 1,2-diacyl-sn-glycerol 3-phosphate) by esterifying an acyl-group to the sn-2 position of the glycerol backbone. PA is then transferred to the inner mitochondrial membrane to continue cardiolipin synthesis. Fourth, magnesium-dependent phosphatidate cytidylyltransferase catalyzes the conversion of PA into CDP-diacylglycerol. Fifth, CDP-diacylglycerol--glycerol-3-phosphate 3-phosphatidyltransferase synthesizes phosphatidylglycerophosphate (PGP). Sixth, phosphatidylglycerophosphatase and protein-tyrosine phosphatase dephosphorylates PGP to form phosphatidylglycerol (PG). Last, cardiolipin synthase catalyzes the synthesis of cardiolipin by transferring a phosphatidyl group from a second CDP-diacylglycerol to PG. It requires a divalent metal cation cofactor.

Proteins
Glycerol-3-phosphate dehydrogenase [NAD(+)], cytoplasmic (GPD1, P21695); 1-Acyl-sn-glycerol-3-phosphate acyltransferase epsilon (AGPAT5, Q9NUQ2); Phosphatidate cytidylyltransferase 2 (CDS2, O95674); CDP-diacylglycerol--glycerol-3-phosphate 3-phosphatidyltransferase, mitochondrial (PGS1, Q32NB8); Phosphatidylglycerophosphatase and protein-tyrosine phosphatase 1 (PTPMT1, Q8WUK0); Cardiolipin synthase (CRLS1, Q9UJA2); Glycerol-3-phosphate acyltransferase

Genes in the diagram
GPAM

Metabolites
Arachidonyl-CoA; Coenzyme A; Cytidine monophosphate; Cytidine triphosphate; Dihydroxyacetone phosphate; Glycerol 3-phosphate; Hydrogen Ion; LysoPA(18:4(6Z,9Z,12Z,15Z)/0:0); NAD; NADH; PA(18:4(6Z,9Z,12Z,15Z)/20:4(5Z,8Z,11Z,14Z)); PG(16:0/16:0); Phosphate; Pyrophosphate; Stearidonoyl-CoA; Water

Reactions among these elements
1. Dihydroxyacetone phosphate + NADH => Glycerol 3-phosphate + NAD; catalyst: Glycerol-3-phosphate dehydrogenase [NAD(+)], cytoplasmic (GPD1)
2. Stearidonoyl-CoA + Glycerol 3-phosphate => Coenzyme A + LysoPA(18:4(6Z,9Z,12Z,15Z)/0:0); catalyst: Glycerol-3-phosphate acyltransferase (GPAM)
3. LysoPA(18:4(6Z,9Z,12Z,15Z)/0:0) + Arachidonyl-CoA => Coenzyme A + PA(18:4(6Z,9Z,12Z,15Z)/20:4(5Z,8Z,11Z,14Z)); catalyst: 1-Acyl-sn-glycerol-3-phosphate acyltransferase epsilon

References
PMID 16678169, PMID 21173190, PMID 22409430, PMID 16460752, PMID 24549054, PMID 7772607, PMID 14702039, PMID 17974005